Pathway: Biosynthesis of amino acids - Microvirga sp. 17 mud 1-3
KEGG pathway miv01230
Organism: Microvirga sp. 17 mud 1-3 (Prokaryotes > Bacteria > Alphaproteobacteria > Microvirga)
Derived from the reference map by orthology, which does not show that the pathway is active here.
Class: Pathway map

This map presents a modular architecture of the biosynthesis pathways of twenty amino acids, which may be viewed as consisting of the core part and its extensions. The core part is the KEGG module for conversion of three-carbon compounds from glyceraldehyde-3P to pyruvate, together with the pathways around serine and glycine. This KEGG module is the most conserved one in the KEGG MODULE database and is found in almost all the completely sequenced genomes. The extensions are the pathways containing the reaction modules RM001, RM033, RM032, and RM002 for biosynthesis of branched-chain amino acids (left) and basic amino acids (bottom), and the pathways for biosynthesis of histidine and aromatic amino acids (top right). It is interesting to note that the so-called essential amino acids that cannot be synthesized in human and other organisms generally appear in these extensions. Furthermore, the bottom extension of basic amino acids appears to be most divergent containing multiple pathways for lysine biosynthesis and multiple gene sets for arginine biosynthesis.

[Valine/isoleucine biosynthesis, pyruvate => valine / 2-oxobutanoate => isoleucine (module M00019, complete in this genome)]
Step 1: Pyruvate => (S)-2-Acetolactate. (S)-2-Acetolactate + CO2 <=> 2 Pyruvate (R00226, EC 2.2.1.6). Catalysed by acetolactate synthase I/II/III large subunit: C4E04_04200, C4E04_05775, C4E04_14275, C4E04_18815; acetolactate synthase I/III small subunit: C4E04_05785.
Step 2: (S)-2-Acetolactate <=> 3-Hydroxy-3-methyl-2-oxobutanoic acid (R05071, EC 1.1.1.86). Catalysed by ketol-acid reductoisomerase: C4E04_05800.
Step 3: 3-Hydroxy-3-methyl-2-oxobutanoic acid => (R)-2,3-Dihydroxy-3-methylbutanoate. (R)-2,3-Dihydroxy-3-methylbutanoate + NADP+ <=> 3-Hydroxy-3-methyl-2-oxobutanoic acid + NADPH + H+ (R04440, EC 1.1.1.86). Catalysed by ketol-acid reductoisomerase: C4E04_05800.
Alternative to steps 2-3: (S)-2-Acetolactate => (R)-2,3-Dihydroxy-3-methylbutanoate. (R)-2,3-Dihydroxy-3-methylbutanoate + NADP+ <=> (S)-2-Acetolactate + NADPH + H+ (R04439, EC 1.1.1.86). Catalysed by ketol-acid reductoisomerase: C4E04_05800.
Step 4: (R)-2,3-Dihydroxy-3-methylbutanoate => 3-Methyl-2-oxobutanoic acid. (R)-2,3-Dihydroxy-3-methylbutanoate <=> 3-Methyl-2-oxobutanoic acid + H2O (R04441, EC 4.2.1.9). Catalysed by dihydroxy-acid dehydratase: ilvD (C4E04_08310), C4E04_12250.
Step 5: 3-Methyl-2-oxobutanoic acid <=> L-Valine. L-Valine + 2-Oxoglutarate <=> 3-Methyl-2-oxobutanoic acid + L-Glutamate (R01214, EC 2.6.1.42). Catalysed by branched-chain amino acid aminotransferase: C4E04_05285, C4E04_13425.
Step 6: New starting compound: 2-Oxobutanoate => (S)-2-Aceto-2-hydroxybutanoate. Pyruvate + 2-Oxobutanoate <=> (S)-2-Aceto-2-hydroxybutanoate + CO2 (R08648, EC 2.2.1.6). Catalysed by acetolactate synthase I/II/III large subunit: C4E04_04200, C4E04_05775, C4E04_14275, C4E04_18815; acetolactate synthase I/III small subunit: C4E04_05785.
Step 7: (S)-2-Aceto-2-hydroxybutanoate <=> (R)-3-Hydroxy-3-methyl-2-oxopentanoate (R05069, EC 1.1.1.86). Catalysed by ketol-acid reductoisomerase: C4E04_05800.
Step 8: (R)-3-Hydroxy-3-methyl-2-oxopentanoate => (R)-2,3-Dihydroxy-3-methylpentanoate. (R)-2,3-Dihydroxy-3-methylpentanoate + NADP+ <=> (R)-3-Hydroxy-3-methyl-2-oxopentanoate + NADPH + H+ (R05068, EC 1.1.1.86). Catalysed by ketol-acid reductoisomerase: C4E04_05800.
Step 9: (R)-2,3-Dihydroxy-3-methylpentanoate => (S)-3-Methyl-2-oxopentanoic acid. (R)-2,3-Dihydroxy-3-methylpentanoate <=> (S)-3-Methyl-2-oxopentanoic acid + H2O (R05070, EC 4.2.1.9). Catalysed by dihydroxy-acid dehydratase: ilvD, C4E04_12250.
Step 10: (S)-3-Methyl-2-oxopentanoic acid <=> L-Isoleucine. L-Isoleucine + 2-Oxoglutarate <=> (S)-3-Methyl-2-oxopentanoic acid + L-Glutamate (R02199, EC 2.6.1.42). Catalysed by branched-chain amino acid aminotransferase: C4E04_05285, C4E04_13425.

[Lysine biosynthesis, succinyl-DAP pathway, aspartate => lysine (module M00016, complete in this genome)]
Step 1: L-Aspartate => 4-Phospho-L-aspartate. ATP + L-Aspartate <=> ADP + 4-Phospho-L-aspartate (R00480, EC 2.7.2.4). Catalysed by aspartate kinase: C4E04_02735.
Step 2: 4-Phospho-L-aspartate => L-Aspartate 4-semialdehyde. L-Aspartate 4-semialdehyde + Orthophosphate + NADP+ <=> 4-Phospho-L-aspartate + NADPH + H+ (R02291, EC 1.2.1.11). Catalysed by aspartate-semialdehyde dehydrogenase: C4E04_19865.
Step 3: L-Aspartate 4-semialdehyde => (2S,4S)-4-Hydroxy-2,3,4,5-tetrahydrodipicolinate. L-Aspartate 4-semialdehyde + Pyruvate <=> (2S,4S)-4-Hydroxy-2,3,4,5-tetrahydrodipicolinate + H2O (R10147, EC 4.3.3.7). Catalysed by 4-hydroxy-tetrahydrodipicolinate synthase: C4E04_03195, C4E04_12740, C4E04_17795.
Step 4: (2S,4S)-4-Hydroxy-2,3,4,5-tetrahydrodipicolinate => 2,3,4,5-Tetrahydrodipicolinate. 2,3,4,5-Tetrahydrodipicolinate + NAD+ + H2O <=> (2S,4S)-4-Hydroxy-2,3,4,5-tetrahydrodipicolinate + NADH + H+ (R04198, EC 1.17.1.8). Catalysed by 4-hydroxy-tetrahydrodipicolinate reductase: C4E04_16085. Alternatively: 2,3,4,5-Tetrahydrodipicolinate + NADP+ + H2O <=> (2S,4S)-4-Hydroxy-2,3,4,5-tetrahydrodipicolinate + NADPH + H+ (R04199, EC 1.17.1.8). Catalysed by 4-hydroxy-tetrahydrodipicolinate reductase: C4E04_16085.
Step 5: 2,3,4,5-Tetrahydrodipicolinate => N-Succinyl-2-L-amino-6-oxoheptanedioate. Succinyl-CoA + 2,3,4,5-Tetrahydrodipicolinate + H2O <=> CoA + N-Succinyl-2-L-amino-6-oxoheptanedioate (R04365, EC 2.3.1.117). Catalysed by 2,3,4,5-tetrahydropyridine-2,6-dicarboxylate N-succinyltransferase: dapD (C4E04_15245).
Step 6: N-Succinyl-2-L-amino-6-oxoheptanedioate => N-Succinyl-LL-2,6-diaminoheptanedioate. N-Succinyl-LL-2,6-diaminoheptanedioate + 2-Oxoglutarate <=> N-Succinyl-2-L-amino-6-oxoheptanedioate + L-Glutamate (R04475, EC 2.6.1.17). Catalysed by acetylornithine/N-succinyldiaminopimelate aminotransferase: C4E04_16840; N-succinyldiaminopimelate aminotransferase: C4E04_20700.
Step 7: N-Succinyl-LL-2,6-diaminoheptanedioate => LL-2,6-Diaminoheptanedioate. N-Succinyl-LL-2,6-diaminoheptanedioate + H2O <=> Succinate + LL-2,6-Diaminoheptanedioate (R02734, EC 3.5.1.18). Catalysed by succinyl-diaminopimelate desuccinylase: C4E04_15250.
Step 8: LL-2,6-Diaminoheptanedioate <=> meso-2,6-Diaminoheptanedioate (R02735, EC 5.1.1.7). Catalysed by diaminopimelate epimerase: dapF (C4E04_06330), C4E04_20075.
Step 9: meso-2,6-Diaminoheptanedioate => L-Lysine. meso-2,6-Diaminoheptanedioate <=> L-Lysine + CO2 (R00451, EC 4.1.1.20). Catalysed by diaminopimelate decarboxylase: lysA (C4E04_18155).

[Tryptophan biosynthesis, chorismate => tryptophan (module M00023, complete in this genome)]
Step 1: Chorismate => Anthranilate. Chorismate + Ammonia <=> Anthranilate + Pyruvate + H2O (R00985, EC 4.1.3.27). Catalysed by anthranilate synthase component I: trpE (C4E04_09920); anthranilate synthase component II: C4E04_09915. Alternatively: Chorismate + L-Glutamine <=> Anthranilate + Pyruvate + L-Glutamate (R00986, EC 4.1.3.27). Catalysed by anthranilate synthase component I: trpE; anthranilate synthase component II: C4E04_09915.
Step 2: Anthranilate => N-(5-Phospho-D-ribosyl)anthranilate. N-(5-Phospho-D-ribosyl)anthranilate + Diphosphate <=> Anthranilate + 5-Phospho-alpha-D-ribose 1-diphosphate (R01073, EC 2.4.2.18). Catalysed by anthranilate phosphoribosyltransferase: trpD (C4E04_09910).
Step 3: N-(5-Phospho-D-ribosyl)anthranilate <=> 1-(2-Carboxyphenylamino)-1-deoxy-D-ribulose 5-phosphate (R03509, EC 5.3.1.24). Catalysed by phosphoribosylanthranilate isomerase: C4E04_19525.
Step 4: 1-(2-Carboxyphenylamino)-1-deoxy-D-ribulose 5-phosphate => Indoleglycerol phosphate. 1-(2-Carboxyphenylamino)-1-deoxy-D-ribulose 5-phosphate <=> Indoleglycerol phosphate + CO2 + H2O (R03508, EC 4.1.1.48). Catalysed by indole-3-glycerol phosphate synthase: C4E04_09905.
Step 5: Indoleglycerol phosphate => L-Tryptophan. L-Serine + Indoleglycerol phosphate <=> L-Tryptophan + D-Glyceraldehyde 3-phosphate + H2O (R02722, EC 4.2.1.20). Catalysed by tryptophan synthase alpha chain: C4E04_19515; tryptophan synthase beta chain: trpB (C4E04_19520).

[Ornithine biosynthesis, glutamate => ornithine (module M00028, complete in this genome)]
Step 1: L-Glutamate => N-Acetyl-L-glutamate. Acetyl-CoA + L-Glutamate <=> CoA + N-Acetyl-L-glutamate (R00259, EC 2.3.1.1). Catalysed by glutamate N-acetyltransferase / amino-acid N-acetyltransferase: C4E04_02810.
Step 2: N-Acetyl-L-glutamate => N-Acetyl-L-glutamate 5-phosphate. ATP + N-Acetyl-L-glutamate <=> ADP + N-Acetyl-L-glutamate 5-phosphate (R02649, EC 2.7.2.8). Catalysed by acetylglutamate kinase: argB (C4E04_04360).
Step 3: N-Acetyl-L-glutamate 5-phosphate => N-Acetyl-L-glutamate 5-semialdehyde. N-Acetyl-L-glutamate 5-semialdehyde + Orthophosphate + NADP+ <=> N-Acetyl-L-glutamate 5-phosphate + NADPH + H+ (R03443, EC 1.2.1.38). Catalysed by N-acetyl-gamma-glutamyl-phosphate reductase: argC (C4E04_11175).
Step 4: N-Acetyl-L-glutamate 5-semialdehyde => N-Acetylornithine. N-Acetylornithine + 2-Oxoglutarate <=> N-Acetyl-L-glutamate 5-semialdehyde + L-Glutamate (R02283, EC 2.6.1.11). Catalysed by acetylornithine/N-succinyldiaminopimelate aminotransferase: C4E04_16840.
Step 5: N-Acetylornithine => L-Ornithine. N-Acetylornithine + H2O <=> Acetate + L-Ornithine (R00669, EC 3.5.1.16). Catalysed by acetylornithine deacetylase: argE (C4E04_03220), argE (C4E04_10130), argE (C4E04_16825). Alternatively: N-Acetylornithine + L-Glutamate <=> L-Ornithine + N-Acetyl-L-glutamate (R02282, EC 2.3.1.35). Catalysed by glutamate N-acetyltransferase / amino-acid N-acetyltransferase: C4E04_02810.

[Glycolysis, core module involving three-carbon compounds (module M00002, complete in this genome)]
Step 1: Glycerone phosphate <=> D-Glyceraldehyde 3-phosphate. D-Glyceraldehyde 3-phosphate <=> Glycerone phosphate (R01015, EC 5.3.1.1). Catalysed by triosephosphate isomerase (TIM): C4E04_09930.
Step 2: D-Glyceraldehyde 3-phosphate <=> 3-Phospho-D-glyceroyl phosphate. D-Glyceraldehyde 3-phosphate + Orthophosphate + NAD+ <=> 3-Phospho-D-glyceroyl phosphate + NADH + H+ (R01061, EC 1.2.1.12). Catalysed by glyceraldehyde 3-phosphate dehydrogenase (phosphorylating): gap (C4E04_17230).
Step 3: 3-Phospho-D-glyceroyl phosphate <=> 3-Phospho-D-glycerate. ATP + 3-Phospho-D-glycerate <=> ADP + 3-Phospho-D-glyceroyl phosphate (R01512, EC 2.7.2.3). Catalysed by phosphoglycerate kinase: pgk (C4E04_17235).
Step 4: 3-Phospho-D-glycerate <=> 2-Phospho-D-glycerate. 2-Phospho-D-glycerate <=> 3-Phospho-D-glycerate (R01518, EC 5.4.2.11). Catalysed by 2,3-bisphosphoglycerate-dependent phosphoglycerate mutase: C4E04_16090.
Step 5: 2-Phospho-D-glycerate <=> Phosphoenolpyruvate. 2-Phospho-D-glycerate <=> Phosphoenolpyruvate + H2O (R00658, EC 4.2.1.11). Catalysed by enolase 1/2/3: C4E04_09970.
Step 6: Phosphoenolpyruvate => Pyruvate. ATP + Pyruvate <=> ADP + Phosphoenolpyruvate (R00200, EC 2.7.1.40). Catalysed by pyruvate kinase: pyk (C4E04_17435).

[Pentose phosphate pathway, non-oxidative phase, fructose-6P => ribose-5P (module M00007, complete in this genome)]
Step 1: D-Fructose 6-phosphate + D-Glyceraldehyde 3-phosphate <=> D-Erythrose 4-phosphate + D-Xylulose 5-phosphate (R01067, EC 2.2.1.1). Catalysed by transketolase: C4E04_13710, C4E04_13715, tkt (C4E04_17225).
Step 2: D-Erythrose 4-phosphate + D-Fructose 6-phosphate <=> Sedoheptulose 7-phosphate + D-Glyceraldehyde 3-phosphate. Sedoheptulose 7-phosphate + D-Glyceraldehyde 3-phosphate <=> D-Erythrose 4-phosphate + D-Fructose 6-phosphate (R08575, EC 2.2.1.2). Catalysed by transaldolase: tal (C4E04_18825).
Step 3: Sedoheptulose 7-phosphate + D-Glyceraldehyde 3-phosphate <=> D-Ribose 5-phosphate + D-Xylulose 5-phosphate (R01641, EC 2.2.1.1). Catalysed by transketolase: C4E04_13710, C4E04_13715, tkt.
Step 4: D-Xylulose 5-phosphate <=> D-Ribulose 5-phosphate. D-Ribulose 5-phosphate <=> D-Xylulose 5-phosphate (R01529, EC 5.1.3.1). Catalysed by ribulose-phosphate 3-epimerase: C4E04_10765.
Step 5: D-Ribulose 5-phosphate <=> D-Ribose 5-phosphate. D-Ribose 5-phosphate <=> D-Ribulose 5-phosphate (R01056, EC 5.3.1.6). Catalysed by ribose 5-phosphate isomerase A: C4E04_05525; ribose 5-phosphate isomerase B: rpiB (C4E04_11335).

[Serine biosynthesis, glycerate-3P => serine (module M00020, complete in this genome)]
Step 1: 3-Phospho-D-glycerate <=> 3-Phosphonooxypyruvate. 3-Phospho-D-glycerate + NAD+ <=> 3-Phosphonooxypyruvate + NADH + H+ (R01513, EC 1.1.1.95). Catalysed by D-3-phosphoglycerate dehydrogenase / 2-oxoglutarate reductase: C4E04_17045.
Step 2: 3-Phosphonooxypyruvate <=> O-Phospho-L-serine. O-Phospho-L-serine + 2-Oxoglutarate <=> 3-Phosphonooxypyruvate + L-Glutamate (R04173, EC 2.6.1.52). Catalysed by phosphoserine aminotransferase: C4E04_17050.
Step 3: O-Phospho-L-serine => L-Serine. O-Phospho-L-serine + H2O <=> L-Serine + Orthophosphate (R00582, EC 3.1.3.3). Catalysed by phosphoserine phosphatase: serB (C4E04_05760).

[Citrate cycle, first carbon oxidation, oxaloacetate => 2-oxoglutarate (module M00010, complete in this genome)]
Step 1: Oxaloacetate + Acetyl-CoA => Citrate. Citrate + CoA <=> Acetyl-CoA + H2O + Oxaloacetate (R00351, EC 2.3.3.1). Catalysed by citrate synthase: C4E04_06785, C4E04_06790, gltA (C4E04_09875).
Step 2: Citrate => Isocitrate. Citrate <=> cis-Aconitate + H2O (R01325, EC 4.2.1.3). Catalysed by aconitate hydratase: acnA (C4E04_10380), acnA (C4E04_20010). Then: Isocitrate <=> cis-Aconitate + H2O (R01900, EC 4.2.1.3). Catalysed by aconitate hydratase: acnA. Alternatively: Citrate <=> Isocitrate (R01324, EC 4.2.1.3). Catalysed by aconitate hydratase: acnA.
Step 3: Isocitrate => 2-Oxoglutarate. Isocitrate + NADP+ <=> Oxalosuccinate + NADPH + H+ (R01899, EC 1.1.1.42). Catalysed by isocitrate dehydrogenase: C4E04_13305. Then: Oxalosuccinate <=> 2-Oxoglutarate + CO2 (R00268, EC 1.1.1.42). Catalysed by isocitrate dehydrogenase: C4E04_13305. Alternatively: Isocitrate + NADP+ <=> 2-Oxoglutarate + CO2 + NADPH + H+ (R00267, EC 1.1.1.42). Catalysed by isocitrate dehydrogenase: C4E04_13305.

[Proline biosynthesis, glutamate => proline (module M00015, complete in this genome)]
Step 1: L-Glutamate => L-Glutamyl 5-phosphate. ATP + L-Glutamate <=> ADP + L-Glutamyl 5-phosphate (R00239, EC 2.7.2.11). Catalysed by glutamate 5-kinase: C4E04_18270.
Step 2: L-Glutamyl 5-phosphate => L-Glutamate 5-semialdehyde. L-Glutamate 5-semialdehyde + Orthophosphate + NADP+ <=> L-Glutamyl 5-phosphate + NADPH + H+ (R03313, EC 1.2.1.41). Catalysed by glutamate-5-semialdehyde dehydrogenase: C4E04_18265.
Step 3: L-Glutamate 5-semialdehyde => (S)-1-Pyrroline-5-carboxylate. L-Glutamate 5-semialdehyde <=> (S)-1-Pyrroline-5-carboxylate + H2O (R03314). Non-enzymatic.
Step 4: (S)-1-Pyrroline-5-carboxylate => L-Proline. L-Proline + NADP+ <=> (S)-1-Pyrroline-5-carboxylate + NADPH + H+ (R01251, EC 1.5.1.2). Catalysed by pyrroline-5-carboxylate reductase: C4E04_05250.

[Cysteine biosynthesis, serine => cysteine (module M00021, complete in this genome)]
Step 1: L-Serine => O-Acetyl-L-serine. L-Serine + Acetyl-CoA <=> O-Acetyl-L-serine + CoA (R00586, EC 2.3.1.30). Catalysed by serine O-acetyltransferase: cysE (C4E04_10875).
Step 2: O-Acetyl-L-serine + Hydrogen sulfide => L-Cysteine. O-Acetyl-L-serine + Hydrogen sulfide <=> L-Cysteine + Acetate (R00897, EC 2.5.1.47). Catalysed by cysteine synthase: C4E04_00280, cysK (C4E04_01655).

[Histidine biosynthesis, PRPP => histidine (module M00026, partly present)]
Step 1: 5-Phospho-alpha-D-ribose 1-diphosphate => 1-(5-Phospho-D-ribosyl)-ATP. 1-(5-Phospho-D-ribosyl)-ATP + Diphosphate <=> ATP + 5-Phospho-alpha-D-ribose 1-diphosphate (R01071, EC 2.4.2.17). Catalysed by ATP phosphoribosyltransferase: C4E04_04015; ATP phosphoribosyltransferase regulatory subunit: C4E04_04020.
Step 2: 1-(5-Phospho-D-ribosyl)-ATP => Phosphoribosyl-AMP. 1-(5-Phospho-D-ribosyl)-ATP + H2O <=> Phosphoribosyl-AMP + Diphosphate (R04035, EC 3.6.1.31). Catalysed by phosphoribosyl-ATP pyrophosphohydrolase: C4E04_20560.
Step 3: Phosphoribosyl-AMP => 5-(5-Phospho-D-ribosylaminoformimino)-1-(5-phosphoribosyl)-imidazole-4-carboxamide. Phosphoribosyl-AMP + H2O <=> 5-(5-Phospho-D-ribosylaminoformimino)-1-(5-phosphoribosyl)-imidazole-4-carboxamide (R04037, EC 3.5.4.19). Catalysed by phosphoribosyl-AMP cyclohydrolase: C4E04_12820.
Step 4: 5-(5-Phospho-D-ribosylaminoformimino)-1-(5-phosphoribosyl)-imidazole-4-carboxamide => N-(5'-Phospho-D-1'-ribulosylformimino)-5-amino-1-(5''-phospho-D-ribosyl)-4-imidazolecarboxamide. Reaction R04640. No gene is listed for this step.
Step 5: N-(5'-Phospho-D-1'-ribulosylformimino)-5-amino-1-(5''-phospho-D-ribosyl)-4-imidazolecarboxamide => D-erythro-1-(Imidazol-4-yl)glycerol 3-phosphate. N-(5'-Phospho-D-1'-ribulosylformimino)-5-amino-1-(5''-phospho-D-ribosyl)-4-imidazolecarboxamide + L-Glutamine <=> D-erythro-1-(Imidazol-4-yl)glycerol 3-phosphate + 1-(5'-Phosphoribosyl)-5-amino-4-imidazolecarboxamide + L-Glutamate (R04558, EC 4.3.2.10). Catalysed by imidazole glycerol-phosphate synthase subunit HisF: C4E04_20565; imidazole glycerol-phosphate synthase subunit HisH: C4E04_20575.
Step 6: D-erythro-1-(Imidazol-4-yl)glycerol 3-phosphate => 3-(Imidazol-4-yl)-2-oxopropyl phosphate. D-erythro-1-(Imidazol-4-yl)glycerol 3-phosphate <=> 3-(Imidazol-4-yl)-2-oxopropyl phosphate + H2O (R03457, EC 4.2.1.19). Catalysed by imidazoleglycerol-phosphate dehydratase: C4E04_20585.
Step 7: 3-(Imidazol-4-yl)-2-oxopropyl phosphate => L-Histidinol phosphate. L-Histidinol phosphate + 2-Oxoglutarate <=> 3-(Imidazol-4-yl)-2-oxopropyl phosphate + L-Glutamate (R03243, EC 2.6.1.9). Catalysed by histidinol-phosphate aminotransferase: C4E04_02605.
Step 8: L-Histidinol phosphate => L-Histidinol. L-Histidinol phosphate + H2O <=> L-Histidinol + Orthophosphate (R03013, EC 3.1.3.15). Catalysed by histidinol-phosphatase: hisN (C4E04_17470).
Step 9: L-Histidinol => L-Histidinal. L-Histidinol + NAD+ <=> L-Histidinal + NADH + H+ (R03012, EC 1.1.1.23). Catalysed by histidinol dehydrogenase: hisD (C4E04_16345).
Step 10: L-Histidinal => L-Histidine. L-Histidinal + H2O + NAD+ <=> L-Histidine + NADH + H+ (R01163, EC 1.1.1.23). Catalysed by histidinol dehydrogenase: hisD.

[Methionine biosynthesis, aspartate => homoserine => methionine (module M00017, partly present)]
Step 1: L-Aspartate => 4-Phospho-L-aspartate. Reaction R00480 (C4E04_02735), as in step 1 of module M00016.
Step 2: 4-Phospho-L-aspartate => L-Aspartate 4-semialdehyde. Reaction R02291 (C4E04_19865), as in step 2 of module M00016.
Step 3: L-Aspartate 4-semialdehyde => L-Homoserine. Reaction R01773 or R01775. No gene is listed for this step.
Step 4: L-Homoserine => O-Succinyl-L-homoserine. Succinyl-CoA + L-Homoserine <=> CoA + O-Succinyl-L-homoserine (R01777, EC 2.3.1.46). Catalysed by homoserine O-acetyltransferase/O-succinyltransferase: C4E04_02595.
Step 5: O-Succinyl-L-homoserine => L-Cystathionine. O-Succinyl-L-homoserine + L-Cysteine <=> L-Cystathionine + Succinate (R03260, EC 2.5.1.48). Catalysed by cystathionine gamma-synthase: C4E04_02660.
Step 6: From the product of step 3: L-Homoserine => O-Phospho-L-homoserine. ATP + L-Homoserine <=> ADP + O-Phospho-L-homoserine (R01771, EC 2.7.1.39). Catalysed by homoserine kinase type II: C4E04_14880.
Step 7: O-Phospho-L-homoserine => L-Cystathionine. Reaction R13363. No gene is listed for this step.
Step 8: L-Cystathionine => L-Homocysteine. L-Cystathionine + H2O <=> L-Homocysteine + Ammonia + Pyruvate (R01286, EC 4.4.1.13). Catalysed by cysteine-S-conjugate beta-lyase: C4E04_04290, metC (C4E04_11680).
Step 9: L-Homocysteine => L-Methionine. 5-Methyltetrahydrofolate + L-Homocysteine <=> Tetrahydrofolate + L-Methionine (R00946, EC 2.1.1.13). Catalysed by 5-methyltetrahydrofolate--homocysteine methyltransferase: C4E04_06470.

[Shikimate pathway, phosphoenolpyruvate + erythrose-4P => chorismate (module M00022, partly present)]
Step 1: Phosphoenolpyruvate + D-Erythrose 4-phosphate => 2-Dehydro-3-deoxy-D-arabino-heptonate 7-phosphate. Phosphoenolpyruvate + D-Erythrose 4-phosphate + H2O <=> 2-Dehydro-3-deoxy-D-arabino-heptonate 7-phosphate + Orthophosphate (R01826, EC 2.5.1.54). Catalysed by 3-deoxy-7-phosphoheptulonate synthase: C4E04_13260.
Step 2: 2-Dehydro-3-deoxy-D-arabino-heptonate 7-phosphate => 3-Dehydroquinate. Reaction R03083. No gene is listed for this step.
Step 3: 3-Dehydroquinate => 3-Dehydroshikimate. 3-Dehydroquinate <=> 3-Dehydroshikimate + H2O (R03084, EC 4.2.1.10). Catalysed by 3-dehydroquinate dehydratase II: aroQ (C4E04_09045).
Step 4: 3-Dehydroshikimate => Shikimate. Shikimate + NADP+ <=> 3-Dehydroshikimate + NADPH + H+ (R02413, EC 1.1.1.25). Catalysed by shikimate dehydrogenase: C4E04_20490.
Step 5: Shikimate => Shikimate 3-phosphate. ATP + Shikimate <=> ADP + Shikimate 3-phosphate (R02412, EC 2.7.1.71). Catalysed by shikimate kinase: C4E04_02570.
Step 6: Shikimate 3-phosphate => 5-O-(1-Carboxyvinyl)-3-phosphoshikimate. Phosphoenolpyruvate + Shikimate 3-phosphate <=> Orthophosphate + 5-O-(1-Carboxyvinyl)-3-phosphoshikimate (R03460, EC 2.5.1.19). Catalysed by 3-phosphoshikimate 1-carboxyvinyltransferase: aroA (C4E04_15955).
Step 7: 5-O-(1-Carboxyvinyl)-3-phosphoshikimate => Chorismate. 5-O-(1-Carboxyvinyl)-3-phosphoshikimate <=> Chorismate + Orthophosphate (R01714, EC 4.2.3.5). Catalysed by chorismate synthase: C4E04_06865.

[Arginine biosynthesis, glutamate => acetylcitrulline => arginine (module M00845, partly present)]
Step 1: L-Glutamate => N-Acetyl-L-glutamate. Reaction R00259 (C4E04_02810), as in step 1 of module M00028.
Step 2: N-Acetyl-L-glutamate => N-Acetyl-L-glutamate 5-phosphate. Reaction R02649 (argB), as in step 2 of module M00028.
Step 3: N-Acetyl-L-glutamate 5-phosphate => N-Acetyl-L-glutamate 5-semialdehyde. Reaction R03443 (argC), as in step 3 of module M00028.
Step 4: N-Acetyl-L-glutamate 5-semialdehyde => N-Acetylornithine. Reaction R02283 (C4E04_16840), as in step 4 of module M00028.
Step 5: N-Acetylornithine + Carbamoyl phosphate => N-Acetyl-L-citrulline. Reaction R07245. No gene is listed for this step.
Step 6: N-Acetyl-L-citrulline => L-Citrulline. N-Acetyl-L-citrulline + H2O <=> Acetate + L-Citrulline (R09107, EC 3.5.1.16). Catalysed by acetylornithine deacetylase: argE.
Step 7: L-Citrulline + L-Aspartate => N-(L-Arginino)succinate. Reaction R01954. No gene is listed for this step.
Step 8: N-(L-Arginino)succinate => L-Arginine + Fumarate. N-(L-Arginino)succinate <=> Fumarate + L-Arginine (R01086, EC 4.3.2.1). Catalysed by argininosuccinate lyase: argH (C4E04_10180), argH (C4E04_10240), argH (C4E04_15610).

[Urea cycle (module M00029, partly present)]
Step 1: Ammonia => Carbamoyl phosphate. Reaction R00149. No gene is listed for this step.
Step 2: Carbamoyl phosphate + L-Ornithine => L-Citrulline. Carbamoyl phosphate + L-Ornithine <=> Orthophosphate + L-Citrulline (R01398, EC 2.1.3.3). Catalysed by ornithine carbamoyltransferase: argF (C4E04_16835).
Step 3: L-Citrulline + L-Aspartate => N-(L-Arginino)succinate. Reaction R01954. No gene is listed for this step.
Step 4: N-(L-Arginino)succinate => L-Arginine + Fumarate. Reaction R01086 (argH), as in step 8 of module M00845.
Step 5: L-Arginine => L-Ornithine + Urea. L-Arginine + H2O <=> L-Ornithine + Urea (R00551, EC 3.5.3.1). Catalysed by arginase: rocF (C4E04_14935).

[Isoleucine biosynthesis, pyruvate => 2-oxobutanoate (module M00535, partly present)]
Step 1: Pyruvate => (R)-2-Methylmalate. Reaction R07399. No gene is listed for this step.
Step 2: (R)-2-Methylmalate => 2-Methylmaleate. (R)-2-Methylmalate <=> 2-Methylmaleate + H2O (R03896, EC 4.2.1.35). Catalysed by 3-isopropylmalate/(R)-2-methylmalate dehydratase large subunit: leuC (C4E04_00295); 3-isopropylmalate/(R)-2-methylmalate dehydratase small subunit: leuD (C4E04_00330).
Step 3: 2-Methylmaleate => D-erythro-3-Methylmalate. 2-Methylmaleate + H2O <=> D-erythro-3-Methylmalate (R03898, EC 4.2.1.35). Catalysed by 3-isopropylmalate/(R)-2-methylmalate dehydratase large subunit: leuC; 3-isopropylmalate/(R)-2-methylmalate dehydratase small subunit: leuD.
Step 4: D-erythro-3-Methylmalate => 2-Oxobutanoate. 2-Oxobutanoate + CO2 + NADH + H+ <=> D-erythro-3-Methylmalate + NAD+ (R00994, EC 1.1.1.85). Catalysed by 3-isopropylmalate dehydrogenase: C4E04_06095, leuB (C4E04_19885).

[Formaldehyde assimilation, ribulose monophosphate pathway (module M00345, partly present)]
Step 1: D-Ribulose 5-phosphate + Formaldehyde <=> D-arabino-Hex-3-ulose 6-phosphate. Reaction R05338. No gene is listed for this step.
Step 2: D-arabino-Hex-3-ulose 6-phosphate <=> D-Fructose 6-phosphate. Reaction R05339. No gene is listed for this step.
Step 3: D-Fructose 6-phosphate <=> D-Fructose 1,6-bisphosphate. ATP + D-Fructose 6-phosphate <=> ADP + D-Fructose 1,6-bisphosphate (R00756, EC 2.7.1.11). Catalysed by 6-phosphofructokinase 2: C4E04_10345.
Step 4: D-Fructose 1,6-bisphosphate <=> D-Glyceraldehyde 3-phosphate. D-Fructose 1,6-bisphosphate <=> Glycerone phosphate + D-Glyceraldehyde 3-phosphate (R01068, EC 4.1.2.13). Catalysed by fructose-bisphosphate aldolase, class II: C4E04_17240.

[Further reactions]
L-Threonine => 2-Oxobutanoate. L-Threonine <=> 2-Oxobutanoate + Ammonia (R00996, EC 4.3.1.19). Catalysed by threonine dehydratase: C4E04_03210, C4E04_04255, C4E04_09605, eutB (C4E04_10115), C4E04_19855.
L-Methionine => S-Adenosyl-L-methionine. Orthophosphate + Diphosphate + S-Adenosyl-L-methionine <=> ATP + L-Methionine + H2O (R00177, EC 2.5.1.6). Catalysed by S-adenosylmethionine synthetase: C4E04_20125.
S-Adenosyl-L-homocysteine => S-Ribosyl-L-homocysteine. S-Adenosyl-L-homocysteine + H2O <=> S-Ribosyl-L-homocysteine + Adenine (R00194, EC 3.2.2.9). Catalysed by adenosylhomocysteine nucleosidase: mtnN (C4E04_08805).
O-Phospho-L-homoserine => L-Threonine. O-Phospho-L-homoserine + H2O <=> L-Threonine + Orthophosphate (R01466, EC 4.2.3.1). Catalysed by threonine synthase: C4E04_14845.
Prephenate => Phenylpyruvate. Prephenate <=> Phenylpyruvate + H2O + CO2 (R01373, EC 4.2.1.51). Catalysed by prephenate dehydratase: C4E04_15415.
Phenylpyruvate => L-Phenylalanine. L-Phenylalanine + 2-Oxoglutarate <=> Phenylpyruvate + L-Glutamate (R00694, EC 2.6.1.1, 2.6.1.9). Catalysed by aspartate aminotransferase: C4E04_05440; histidinol-phosphate aminotransferase: C4E04_02605.
Prephenate => 3-(4-Hydroxyphenyl)pyruvate. Prephenate + NAD+ <=> 3-(4-Hydroxyphenyl)pyruvate + CO2 + NADH + H+ (R01728, EC 1.3.1.12). Catalysed by cyclohexadieny/prephenate dehydrogenase: C4E04_02610; prephenate dehydrogenase: C4E04_06765.
3-(4-Hydroxyphenyl)pyruvate => L-Tyrosine. L-Tyrosine + 2-Oxoglutarate <=> 3-(4-Hydroxyphenyl)pyruvate + L-Glutamate (R00734, EC 2.6.1.1, 2.6.1.9). Catalysed by aspartate aminotransferase: C4E04_05440; histidinol-phosphate aminotransferase: C4E04_02605.
L-Arogenate => L-Tyrosine. L-Arogenate + NAD+ <=> L-Tyrosine + CO2 + NADH + H+ (R00732, EC 1.3.1.43). Catalysed by cyclohexadieny/prephenate dehydrogenase: C4E04_02610.
L-Arogenate => L-Phenylalanine. L-Arogenate <=> L-Phenylalanine + H2O + CO2 (R00691, EC 4.2.1.51). Catalysed by prephenate dehydratase: C4E04_15415.
D-Ribose 5-phosphate => 5-Phospho-alpha-D-ribose 1-diphosphate. ATP + D-Ribose 5-phosphate <=> AMP + 5-Phospho-alpha-D-ribose 1-diphosphate (R01049, EC 2.7.6.1). Catalysed by ribose-phosphate pyrophosphokinase: C4E04_05140, C4E04_06080.
3-Methyl-2-oxobutanoic acid => alpha-Isopropylmalate. alpha-Isopropylmalate + CoA <=> Acetyl-CoA + 3-Methyl-2-oxobutanoic acid + H2O (R01213, EC 2.3.3.13). Catalysed by 2-isopropylmalate synthase: C4E04_05835, C4E04_13225.
alpha-Isopropylmalate => (2R,3S)-3-Isopropylmalate. (2R,3S)-3-Isopropylmalate <=> alpha-Isopropylmalate (R10170, EC 4.2.1.33). Catalysed by 3-isopropylmalate/(R)-2-methylmalate dehydratase large subunit: leuC; 3-isopropylmalate/(R)-2-methylmalate dehydratase small subunit: leuD.
(2R,3S)-3-Isopropylmalate => 4-Methyl-2-oxopentanoate. (2R,3S)-3-Isopropylmalate + NAD+ <=> 4-Methyl-2-oxopentanoate + CO2 + NADH + H+ (R10052, EC 1.1.1.85). Catalysed by 3-isopropylmalate dehydrogenase: C4E04_06095, leuB.
L-Aspartate <=> Oxaloacetate. L-Aspartate + 2-Oxoglutarate <=> Oxaloacetate + L-Glutamate (R00355, EC 2.6.1.1). Catalysed by aspartate aminotransferase: C4E04_05440.
L-Aspartate => L-Asparagine. ATP + L-Aspartate + L-Glutamine + H2O <=> AMP + Diphosphate + L-Asparagine + L-Glutamate (R00578, EC 6.3.5.4). Catalysed by asparagine synthase (glutamine-hydrolysing): asnB (C4E04_13670), asnB (C4E04_13675).
L-Glutamate => L-Glutamine. ATP + L-Glutamate + Ammonia <=> ADP + Orthophosphate + L-Glutamine (R00253, EC 6.3.1.2). Catalysed by glutamine synthetase: glnA (C4E04_09190), C4E04_16525.
L-Glutamine => L-Glutamate. 2 L-Glutamate + NADP+ <=> L-Glutamine + 2-Oxoglutarate + NADPH + H+ (R00114, EC 1.4.1.13). Catalysed by glutamate synthase (NADPH) large chain: C4E04_17490; glutamate synthase (NADPH) small chain: gltD (C4E04_17495).
L-Threonine <=> Glycine. L-Threonine <=> Glycine + Acetaldehyde (R00751, EC 4.1.2.48). Catalysed by threonine aldolase: C4E04_17485.
Glycine <=> L-Serine. 5,10-Methylenetetrahydrofolate + Glycine + H2O <=> Tetrahydrofolate + L-Serine (R00945, EC 2.1.2.1). Catalysed by glycine hydroxymethyltransferase: glyA (C4E04_09635).
L-Serine => Pyruvate. L-Serine <=> Pyruvate + Ammonia (R00220, EC 4.3.1.19). Catalysed by threonine dehydratase: C4E04_03210, C4E04_04255, C4E04_09605, eutB, C4E04_19855.
L-Ornithine => L-Proline. L-Ornithine <=> L-Proline + Ammonia (R00671, EC 4.3.1.12). Catalysed by ornithine cyclodeaminase: C4E04_14940.
(S)-1-Pyrroline-5-carboxylate => L-Proline. L-Proline + NAD+ <=> (S)-1-Pyrroline-5-carboxylate + NADH + H+ (R01248, EC 1.5.1.2). Catalysed by pyrroline-5-carboxylate reductase: C4E04_05250.
O-Phospho-L-serine => L-Cysteine. O-Phospho-L-serine + Hydrogen sulfide <=> L-Cysteine + Orthophosphate (R07274, EC 2.5.1.47). Catalysed by cysteine synthase: C4E04_00280, cysK.
L-Phenylalanine => L-Tyrosine. Tetrahydrobiopterin + L-Phenylalanine + Oxygen <=> Dihydrobiopterin + L-Tyrosine + H2O (R01795, EC 1.14.16.1). Catalysed by phenylalanine-4-hydroxylase: C4E04_13890.
L-Histidinol => L-Histidine. L-Histidinol + 2 NAD+ + H2O <=> L-Histidine + 2 NADH + 2 H+ (R01158, EC 1.1.1.23). Catalysed by histidinol dehydrogenase: hisD.
L-Leucine <=> 4-Methyl-2-oxopentanoate. L-Leucine + 2-Oxoglutarate <=> 4-Methyl-2-oxopentanoate + L-Glutamate (R01090, EC 2.6.1.42). Catalysed by branched-chain amino acid aminotransferase: C4E04_05285, C4E04_13425.

[Modules complete in this genome]
Valine/isoleucine biosynthesis, pyruvate => valine / 2-oxobutanoate => isoleucine (M00019)
Serine biosynthesis, glycerate-3P => serine (M00020)
Cysteine biosynthesis, serine => cysteine (M00021)
Tryptophan biosynthesis, chorismate => tryptophan (M00023)
Ornithine biosynthesis, glutamate => ornithine (M00028)
Citrate cycle, first carbon oxidation, oxaloacetate => 2-oxoglutarate (M00010)
Glycolysis, core module involving three-carbon compounds (M00002)
PRPP biosynthesis, ribose-5P => PRPP (M00005)
Pentose phosphate pathway, non-oxidative phase, fructose-6P => ribose-5P (M00007)
Proline biosynthesis, glutamate => proline (M00015)
Lysine biosynthesis, succinyl-DAP pathway, aspartate => lysine (M00016)
Isoleucine biosynthesis, threonine => 2-oxobutanoate => isoleucine (M00570)
Leucine biosynthesis, 2-oxoisovalerate => 2-oxoisocaproate (M00432)
